One subsystem of Akkermansia (TobyL98/RP2_gutFBA), a genome-scale metabolic model of Akkermansia muciniphila ATCC BAA-835: 27 reactions and 19 genes.

- chorismate + L-glutamine -> L-glutamate(1-) + 4-amino-4-deoxychorismate in the cytosol. 4-amino-4-deoxychorismate synthase (EC 2.6.1.85), encoded by 349741.23.peg.2312 or 349741.23.peg.2313 or 349741.23.peg.1814.
- 4-amino-4-deoxychorismate -> H+ + pyruvate + 4-Aminobenzoate in the cytosol. 4-aminobenzoate synthase (EC 4.1.3.38), encoded by 349741.23.peg.2311.
- 4-Aminobenzoate + 2-Amino-4-hydroxy-6-hydroxymethyl-7,8-dihydropteridine -> H2O + Dihydropteroate in the cytosol. dihydropteroate synthase, encoded by 349741.23.peg.1624.
- L-glutamate(1-) + ATP + Dihydropteroate -> H+ + phosphate + ADP + 7,8-Dihydrofolate in the cytosol. dihydrofolate synthase (EC 6.3.2.12, 6.3.2.17), encoded by 349741.23.peg.1090 and 349741.23.peg.1090.
- NADP+ + 7,8-Dihydrofolate <-> NADPH + Folate in the cytosol. dihydrofolate reductase, encoded by 349741.23.peg.2406.
- H+ + NADPH + 7,8-Dihydrofolate <-> NADP+ + 5,6,7,8-Tetrahydrofolate in the cytosol. dihydrofolate reductase (EC 1.5.1.3), encoded by 349741.23.peg.2406.
- 4 L-glutamate(1-) + ATP + 5,6,7,8-Tetrahydrofolate -> H+ + 3 H2O + phosphate + ADP + pentaglutamyl folate (THF) in the cytosol. folylpolyglutamate synthetase, encoded by 349741.23.peg.1043.
- L-glutamate(1-) + ATP + 5,6,7,8-Tetrahydrofolate -> H+ + phosphate + ADP + Tetrahydrofolyl-[Glu](2) in the cytosol. TetrahydrofolateL-glutamate gamma-ligase (ADP-forming) (EC 6.3.2.17), encoded by 349741.23.peg.1090 and 349741.23.peg.1090.
- ATP + 5,6,7,8-Tetrahydrofolate + Formate -> phosphate + ADP + 10-Formyltetrahydrofolate in the cytosol. Formate-tetrahydrofolate ligase, encoded by 349741.23.peg.2207.
- 4 L-glutamate(1-) + ATP + 10-Formyltetrahydrofolate -> H+ + 3 H2O + phosphate + ADP + 10-formyltetrahydrofolate-[Glu](5) in the cytosol. folylpolyglutamate synthetase (10fthf), encoded by 349741.23.peg.1090 and 349741.23.peg.1090.
- H2O + 5,10-Methenyltetrahydrofolate <-> H+ + 10-Formyltetrahydrofolate in the cytosol. methenyltetrahydrofolate cyclohydrolase (EC 1.5.1.15, 3.5.4.9), encoded by (349741.23.peg.1945 and 349741.23.peg.1945) or 349741.23.peg.2207.
- 4-Aminobenzoate + 6-hydroxymethyl-dihydropterin pyrophosphate -> Diphosphate + Dihydropteroate in the cytosol. dihydropteroate synthase (EC 2.5.1.15), encoded by 349741.23.peg.1560.
- 4-Aminobenzoate + 2-Amino-4-hydroxy-6-hydroxymethyl-7,8-dihydropteridine diphosphate -> Diphosphate + Dihydropteroate in the cytosol. dihydropteroate synthase (EC 2.5.1.15), encoded by 349741.23.peg.1624.
- 3 H2O + 7,8-dihydroneopterin 3'-triphosphate(4-) -> 2 H+ + 3 phosphate + Dihydroneopterin in the cytosol. alkaline phosphatase (Dihydroneopterin) (EC 3.1.3.1), encoded by 349741.23.peg.1029.
- Dihydroneopterin -> 6-hydroxymethyl dihydropterin + glycolaldehyde in the cytosol. dihydroneopterin aldolase, encoded by 349741.23.peg.1660.
- ATP + 6-hydroxymethyl dihydropterin -> H+ + AMP + 6-hydroxymethyl-dihydropterin pyrophosphate in the cytosol. 6-hydroxymethyl-dihydropterin pyrophosphokinase (EC 2.7.6.3), encoded by 349741.23.peg.294.
- NADP+ + H2O + meso-2,6-Diaminoheptanedioate <-> H+ + NADPH + Ammonium + L-2-Amino-6-oxopimelate in the cytosol. Meso-diaminopimelate D-dehydrogenase, encoded by 349741.23.peg.675.
- ATP + 5-formyltetrahydrofolate(2-) -> phosphate + ADP + 5,10-Methenyltetrahydrofolate in the cytosol. 5-formethyltetrahydrofolate cyclo-ligase (EC 6.3.3.2), encoded by 349741.23.peg.2086.
- NADP+ + 5,10-Methylenetetrahydrofolate <-> NADPH + 5,10-Methenyltetrahydrofolate in the cytosol. methylenetetrahydrofolate dehydrogenase (NADP) (EC 1.5.1.5), encoded by 349741.23.peg.1945 and 349741.23.peg.1945.
- NAD+ + 5,10-Methylenetetrahydrofolate <-> NADH + 5,10-Methenyltetrahydrofolate in the cytosol. methylenetetrahydrofolate dehydrogenase (NAD) (EC 1.5.1.15), no gene assigned.
- ATP + 2-Amino-4-hydroxy-6-hydroxymethyl-7,8-dihydropteridine -> H+ + AMP + 2-Amino-4-hydroxy-6-hydroxymethyl-7,8-dihydropteridine diphosphate in the cytosol. 2-amino-4-hydroxy-6-hydroxymethyldihydropteridine diphosphokinase, encoded by 349741.23.peg.303.
- NADP+ + 5-Methyltetrahydrofolate <-> 2 H+ + NADPH + 5,10-Methylenetetrahydrofolate in the cytosol. methylenetetrahydrofolate reductase NADPH2, encoded by 349741.23.peg.1244.
- NAD+ + 5-Methyltetrahydrofolate <-> 2 H+ + NADH + 5,10-Methylenetetrahydrofolate in the cytosol. 5-methyltetrahydrofolate:NAD+ oxidoreductase One carbon pool by folate / Methane metabolism EC:1.5.1.20, encoded by 349741.23.peg.1244.
- H2O + GTP -> Formamidopyrimidine nucleoside triphosphate in the cytosol. GTP 7,8-8,9-dihydrolase Folate biosynthesis EC:3.5.4.16, encoded by 349741.23.peg.119.
- H2O + Formamidopyrimidine nucleoside triphosphate -> H+ + Formate + 2,5-Diaminopyrimidine nucleoside triphosphate in the cytosol. Formamidopyrimidine nucleoside triphosphate 7,8-8,9-dihydrolase Folate biosynthesis EC:3.5.4.16, encoded by 349741.23.peg.119.
- 2,5-Diaminopyrimidine nucleoside triphosphate -> 2,5-Diamino-6-(5-triphosphoryl-3,4-trihydroxy-2-oxopentyl)- amino-4-oxopyrimidine in the cytosol. GTP 7,8-8,9-dihydrolase Folate biosynthesis EC:3.5.4.16, encoded by 349741.23.peg.119.
- H2O + 7,8-dihydroneopterin 3'-triphosphate(4-) -> 2,5-Diamino-6-(5-triphosphoryl-3,4-trihydroxy-2-oxopentyl)- amino-4-oxopyrimidine in the cytosol. 2-Amino-4-hydroxy-6-(erythro-1,2,3-trihydroxypropyl) dihydropteridine triphosphate 7,8-8,9-dihydrolase Folate biosynthesis EC:3.5.4.16, encoded by 349741.23.peg.119.

Genes: 349741.23.peg.2311, 349741.23.peg.2312, 349741.23.peg.2313, 349741.23.peg.1814, 349741.23.peg.1029, 349741.23.peg.675, 349741.23.peg.2406, 349741.23.peg.1090, 349741.23.peg.1660, 349741.23.peg.1624, 349741.23.peg.1560, 349741.23.peg.1043, 349741.23.peg.2086, 349741.23.peg.2207, 349741.23.peg.303, 349741.23.peg.294, 349741.23.peg.1244, 349741.23.peg.1945, 349741.23.peg.119

Subsystem: Folate metabolism